One subsystem of Path2Models BMID000000141947, a genome-scale metabolic model of Nocardiopsis dassonvillei (strain ATCC 23218 / DSM 43111 / IMRU 509 / JCM 7437 / NCTC 10488): 2 reactions and 1 gene.
The model assigns no subsystems; reactions are grouped by the KEGG pathway of their KEGG reaction, so a group may be only a fragment of its pathway. Arrows are two-way because the pipeline did not curate directions.

reaction | equation | compartment | EC | gene rule | PMID
4-(ethylamino)-2-hydroxy-6-(isopropylamino)-1,3,5-triazine ethylaminohydrolase | H2O + 4-amino-6-chloro-1,3,5-triazin-2-ol <=> 2 H(+) + ammelide + Cl(-) | intracellular | 3.5.99.3 | Ndas_2226 | -
4-(Ethylamino)-2-hydroxy-6-(isopropylamino)-1,3,5-triazine ethylaminohydrolase | H(+) + 4-ethylamino-6-isopropylamino-1,3,5-triazin-2-ol + H2O <=> N-isopropylammelide + ethylamine | intracellular | 3.5.99.3 | Ndas_2226 | -

Subsystem: Atrazine degradation